Cysteine and methionine metabolism - Alkalihalobacillus sp. AL-G
KEGG pathway alkg00270
Organism: Alkalihalobacillus sp. AL-G (Prokaryotes > Bacteria > Bacilli > Alkalihalobacillus)
Genes are placed on KEGG's reference pathway by orthology. The organism may not use every step.
Only part of this genome's gene assignments is listed here.
Class: Metabolism > Amino acid metabolism

Cysteine biosynthesis, serine => cysteine (module M00021, complete in this genome):
Step 1: L-Serine <=> O-Acetyl-L-serine. L-Serine + Acetyl-CoA <=> O-Acetyl-L-serine + CoA (R00586, EC 2.3.1.30). Catalysed by serine O-acetyltransferase: cysE (MOJ78_00735).
Step 2: O-Acetyl-L-serine + Hydrogen sulfide => L-Cysteine. O-Acetyl-L-serine + Hydrogen sulfide <=> L-Cysteine + Acetate (R00897, EC 2.5.1.47). Catalysed by cysteine synthase: cysK (MOJ78_00530), cysK (MOJ78_15595).

Methionine salvage pathway (module M00034, partly present):
Step 1: L-Methionine => S-Adenosyl-L-methionine. Orthophosphate + Diphosphate + S-Adenosyl-L-methionine <=> ATP + L-Methionine + H2O (R00177, EC 2.5.1.6). Catalysed by S-adenosylmethionine synthetase: metK (MOJ78_15735).
Step 2: S-Adenosyl-L-methionine => S-Adenosylmethioninamine. S-Adenosyl-L-methionine + H+ <=> S-Adenosylmethioninamine + CO2 (R00178, EC 4.1.1.50). Catalysed by S-adenosylmethionine decarboxylase: speD (MOJ78_15115).
Step 3: S-Adenosylmethioninamine => 5'-Methylthioadenosine. S-Adenosylmethioninamine + Putrescine <=> 5'-Methylthioadenosine + Spermidine (R01920, EC 2.5.1.16). Catalysed by spermidine synthase: speE (MOJ78_19800).
Step 4: 5'-Methylthioadenosine => 5-Methylthio-D-ribose. 5'-Methylthioadenosine + H2O <=> Adenine + 5-Methylthio-D-ribose (R01401, EC 3.2.2.9). Catalysed by adenosylhomocysteine nucleosidase: mtnN (MOJ78_14265).
Step 5: 5-Methylthio-D-ribose => S-Methyl-5-thio-D-ribose 1-phosphate. Reaction R04143.
- Alternative to steps 4-5: 5'-Methylthioadenosine => S-Methyl-5-thio-D-ribose 1-phosphate. 5'-Methylthioadenosine + Orthophosphate <=> Adenine + S-Methyl-5-thio-D-ribose 1-phosphate (R01402, EC 2.4.2.28). Catalysed by purine-nucleoside/S-methyl-5'-thioadenosine phosphorylase / adenosine deaminase: pgeF (MOJ78_09415).
Step 6: S-Methyl-5-thio-D-ribose 1-phosphate <=> S-Methyl-5-thio-D-ribulose 1-phosphate (R04420, EC 5.3.1.23). Catalysed by methylthioribose-1-phosphate isomerase: mtnA (MOJ78_01215).
Step 7: S-Methyl-5-thio-D-ribulose 1-phosphate => 2,3-Diketo-5-methylthiopentyl-1-phosphate. Reaction R07392.
Step 8: 2,3-Diketo-5-methylthiopentyl-1-phosphate => 2-Hydroxy-3-keto-5-methylthiopentenyl-1-phosphate. Reaction R07393.
Step 9: 2-Hydroxy-3-keto-5-methylthiopentenyl-1-phosphate => 1,2-Dihydroxy-5-(methylthio)pent-1-en-3-one. Reaction R07394.
Step 10: 1,2-Dihydroxy-5-(methylthio)pent-1-en-3-one => 4-Methylthio-2-oxobutanoic acid. Reaction R07364.
Step 11: 4-Methylthio-2-oxobutanoic acid <=> L-Methionine. L-Glutamine + 4-Methylthio-2-oxobutanoic acid <=> 2-Oxoglutaramate + L-Methionine (R12507, EC 2.6.1.117). Catalysed by L-glutamine---4-(methylsulfanyl)-2-oxobutanoate aminotransferase: MOJ78_08230.

Further reactions:
- 4-Phospho-L-aspartate => L-Aspartate 4-semialdehyde. L-Aspartate 4-semialdehyde + Orthophosphate + NADP+ <=> 4-Phospho-L-aspartate + NADPH + H+ (R02291, EC 1.2.1.11). Catalysed by aspartate-semialdehyde dehydrogenase: asd (MOJ78_10100).
- L-Homoserine => O-Phospho-L-homoserine. ATP + L-Homoserine <=> ADP + O-Phospho-L-homoserine (R01771, EC 2.7.1.39). Catalysed by homoserine kinase: thrB (MOJ78_19365).
- S-Adenosyl-L-homocysteine => S-Ribosyl-L-homocysteine. S-Adenosyl-L-homocysteine + H2O <=> S-Ribosyl-L-homocysteine + Adenine (R00194, EC 3.2.2.9). Catalysed by adenosylhomocysteine nucleosidase: mtnN.
- L-Methionine => Methanethiol. L-Methionine + H2O <=> Methanethiol + Ammonia + 2-Oxobutanoate (R00654, EC 4.4.1.11). Catalysed by methionine-gamma-lyase: megL (MOJ78_15385).
- 2-Oxobutanoate <=> (S)-2-Aminobutanoate. (S)-2-Aminobutanoate + 2-Oxoglutarate <=> 2-Oxobutanoate + L-Glutamate (R10991, EC 2.6.1.42). Catalysed by branched-chain amino acid aminotransferase: ilvE (MOJ78_01785).
- L-Serine => Dehydroalanine. L-Serine <=> Dehydroalanine + H2O (R00590, EC 4.3.1.17). Catalysed by L-serine dehydratase: MOJ78_07775, sdaAA (MOJ78_07780), sdaAB (MOJ78_09625), sdaAA (MOJ78_09630).
- O-Phospho-L-serine <=> 3-Phosphonooxypyruvate. O-Phospho-L-serine + 2-Oxoglutarate <=> 3-Phosphonooxypyruvate + L-Glutamate (R04173, EC 2.6.1.52). Catalysed by phosphoserine aminotransferase: serC (MOJ78_04060).
- 3-Phosphonooxypyruvate <=> 3-Phospho-D-glycerate. 3-Phospho-D-glycerate + NAD+ <=> 3-Phosphonooxypyruvate + NADH + H+ (R01513, EC 1.1.1.95). Catalysed by D-3-phosphoglycerate dehydrogenase / 2-oxoglutarate reductase: serA (MOJ78_12530).
- O-Phospho-L-serine => L-Cysteine. O-Phospho-L-serine + Hydrogen sulfide <=> L-Cysteine + Orthophosphate (R07274, EC 2.5.1.47). Catalysed by cysteine synthase: cysK.
- (2R)-3-Sulfolactate <=> 3-Sulfopyruvate. (2R)-3-Sulfolactate + NAD+ <=> 3-Sulfopyruvate + NADH + H+ (R07136, EC 1.1.1.37). Catalysed by malate dehydrogenase: mdh (MOJ78_15160).

Modules complete in this genome:
- Cysteine biosynthesis, serine => cysteine (M00021)
